One subsystem of AGORA2 Eubacterium rectale ERR1203958, a genome-scale metabolic model of Eubacterium rectale ERR1203958, version 2.01: 11 reactions and 11 genes.

reaction | equation | compartment | EC | gene rule | PMID
ATP phosphoribosyltransferase | ATP + 5-Phospho-alpha-D-ribose 1-diphosphate -> Diphosphate + 1-(5-Phosphoribosyl)-ATP | cytosol | 2.4.2.17 | ERR1203958.contigs.RAST.CDS.3401 or (ERR1203958.contigs.RAST.CDS.3402 and unknown gene) | -
phosphoribosyl-ATP pyrophosphatase | H2O + 1-(5-Phosphoribosyl)-ATP -> H+ + Diphosphate + 1-(5-Phosphoribosyl)-AMP | cytosol | 3.6.1.31 | ERR1203958.contigs.RAST.CDS.3398 and ERR1203958.contigs.RAST.CDS.3398 | -
phosphoribosyl-AMP cyclohydrolase | H2O + 1-(5-Phosphoribosyl)-AMP -> 1-(5-Phosphoribosyl)-5-[(5-phosphoribosylamino)methylideneamino]imidazole-4-carboxamide | cytosol | 3.5.4.19 | ERR1203958.contigs.RAST.CDS.3398 and ERR1203958.contigs.RAST.CDS.3398 | -
1-(5-phosphoribosyl)-5-[(5-phosphoribosylamino)methylideneamino)imidazole-4-carboxamide isomerase | 1-(5-Phosphoribosyl)-5-[(5-phosphoribosylamino)methylideneamino]imidazole-4-carboxamide <-> 5-[(5-phospho-1-deoxyribulos-1-ylamino)methylideneamino]-1-(5-phosphoribosyl)imidazole-4-carboxamide | cytosol | 5.3.1.16 | ERR1203958.contigs.RAST.CDS.3398 or ERR1203958.contigs.RAST.CDS.1765 | -
Imidazole-glycerol-3-phosphate synthase | L-glutamine + 5-[(5-phospho-1-deoxyribulos-1-ylamino)methylideneamino]-1-(5-phosphoribosyl)imidazole-4-carboxamide -> 5-Amino-1-(5-Phospho-D-ribosyl)imidazole-4-carboxamide + D-erythro-1-(Imidazol-4-yl)glycerol 3-phosphate + L-glutamate + H+ | cytosol | 2.4.2.- | ERR1203958.contigs.RAST.CDS.1273 and ERR1203958.contigs.RAST.CDS.1272 | -
imidazoleglycerol-phosphate dehydratase | D-erythro-1-(Imidazol-4-yl)glycerol 3-phosphate -> H2O + 3-(Imidazol-4-yl)-2-oxopropyl phosphate | cytosol | 4.2.1.19 | ERR1203958.contigs.RAST.CDS.3399 | -
Histidinol-phosphate aminotransferase (EC 2.6.1.9) | 2-Oxoglutarate + L-Histidinol phosphate <-> L-glutamate + 3-(Imidazol-4-yl)-2-oxopropyl phosphate | cytosol | 2.6.1.9 | ERR1203958.contigs.RAST.CDS.3094 and unknown gene | -
histidinol-phosphatase | H2O + L-Histidinol phosphate -> L-Histidinol + phosphate | cytosol | 3.1.3.15 | ERR1203958.contigs.RAST.CDS.1327 | -
L-histidinol:NAD+ oxidoreductase | L-Histidinol + NAD+ <-> H+ + L-Histidinal + NADH | cytosol | - | ERR1203958.contigs.RAST.CDS.3400 | -
L-histidinal:NAD+ oxidoreductase | H2O + L-Histidinal + NAD+ -> 2 H+ + L-histidine + NADH | cytosol | - | ERR1203958.contigs.RAST.CDS.3400 | -
Imidazole Acetaldeyde Dehydrogenase | H2O + imidazole-4-acetaldehyde + NAD+ -> 2 H+ + imidazol-4-ylacetate + NADH | cytosol | 1.2.1.3 | ERR1203958.contigs.RAST.CDS.2670 | -

Subsystem: Histidine metabolism